Metabolic pathways - Rhodococcus globerulus (part 8 of 10)
KEGG pathway rgo01100
Organism: Rhodococcus globerulus (Prokaryotes > Bacteria > Actinomycetota > Rhodococcus)
Genes are placed on KEGG's reference pathway by orthology. The organism may not use every step.

## Further reactions
  GTP <=> GMP. GTP + H2O <=> GMP + Diphosphate (R00426, EC 3.6.1.9). Catalysed by nucleoside triphosphate diphosphatase: KYT97_28740.
  GTP <=> Guanosine 3'-diphosphate 5'-triphosphate. ATP + GTP <=> AMP + Guanosine 3'-diphosphate 5'-triphosphate (R00429, EC 2.7.6.5). Catalysed by GTP diphosphokinase / guanosine-3',5'-bis(diphosphate) 3'-diphosphatase: KYT97_02430; GTP pyrophosphokinase: KYT97_09425, KYT97_27350.
  Guanosine 3'-diphosphate 5'-triphosphate <=> Guanosine 3',5'-bis(diphosphate). Guanosine 3'-diphosphate 5'-triphosphate + H2O <=> Guanosine 3',5'-bis(diphosphate) + Orthophosphate (R03409, EC 3.6.1.11, 3.6.1.40). Catalysed by exopolyphosphatase / guanosine-5'-triphosphate,3'-diphosphate pyrophosphatase: KYT97_10490, KYT97_18375, KYT97_28650.
  Guanosine 3',5'-bis(diphosphate) <=> GDP. Guanosine 3',5'-bis(diphosphate) + H2O <=> GDP + Diphosphate (R00336, EC 3.1.7.2). Catalysed by GTP diphosphokinase / guanosine-3',5'-bis(diphosphate) 3'-diphosphatase: KYT97_02430.
  GDP <=> GTP. GTP + Pyruvate <=> GDP + Phosphoenolpyruvate (R00430, EC 2.7.1.40). Catalysed by pyruvate kinase: pyk.
  GTP <=> 3',5'-Cyclic GMP. GTP <=> 3',5'-Cyclic GMP + Diphosphate (R00434, EC 4.6.1.1). Catalysed by adenylate cyclase: KYT97_11165, KYT97_13560, KYT97_14710.
  Guanosine <=> Guanine. Guanosine + H2O <=> Guanine + D-Ribose (R01677, EC 3.2.2.1). Catalysed by purine nucleosidase: KYT97_03725.
  Guanine <=> GMP. GMP + Diphosphate <=> Guanine + 5-Phospho-alpha-D-ribose 1-diphosphate (R01229, EC 2.4.2.8). Catalysed by hypoxanthine phosphoribosyltransferase: hpt (KYT97_22500).
  Xanthosine <=> Xanthine. Xanthosine + H2O <=> Xanthine + D-Ribose (R02143, EC 3.2.2.1). Catalysed by purine nucleosidase: KYT97_03725.
  Xanthine <=> Xanthosine 5'-phosphate. Xanthosine 5'-phosphate + Diphosphate <=> Xanthine + 5-Phospho-alpha-D-ribose 1-diphosphate (R02142, EC 2.4.2.8). Catalysed by hypoxanthine phosphoribosyltransferase: hpt.
  Xanthosine 5'-phosphate <=> Xanthosine. Xanthosine 5'-phosphate + H2O <=> Xanthosine + Orthophosphate (R02719, EC 3.1.3.5). Catalysed by 5'-nucleotidase: KYT97_11430, KYT97_21035; 5'-nucleotidase: KYT97_11330.
  Xanthosine <=> Xanthine. Xanthosine + Orthophosphate <=> Xanthine + alpha-D-Ribose 1-phosphate (R02297, EC 2.4.2.1). Catalysed by purine-nucleoside phosphorylase: KYT97_08165.
  dGTP <=> dGMP. dGTP + H2O <=> dGMP + Diphosphate (R01855, EC 3.6.1.-). Catalysed by XTP/dITP diphosphohydrolase: rdgB (KYT97_26570).
  dGTP <=> Deoxyguanosine. dGTP + H2O <=> Deoxyguanosine + Triphosphate (R01856, EC 3.1.5.1). Catalysed by dGTPase: KYT97_25600.
  Deoxyguanosine <=> dGMP. dGMP + H2O <=> Deoxyguanosine + Orthophosphate (R01968, EC 3.1.3.5). Catalysed by 5'-nucleotidase: KYT97_11430, KYT97_21035; 5'-nucleotidase: KYT97_11330.
  Deoxyguanosine <=> Guanine. Deoxyguanosine + Orthophosphate <=> Guanine + 2-Deoxy-D-ribose 1-phosphate (R01969, EC 2.4.2.1). Catalysed by purine-nucleoside phosphorylase: KYT97_08165.
  Dihydrofolate <=> Folate. Dihydrofolate + NAD+ <=> Folate + NADH + H+ (R02235, EC 1.5.1.3). Catalysed by dihydrofolate reductase: KYT97_29475.
  Folate <=> Tetrahydrofolate. Tetrahydrofolate + 2 NAD+ <=> Folate + 2 NADH + 2 H+ (R00937, EC 1.5.1.3). Catalysed by dihydrofolate reductase: KYT97_29475.
  Tetrahydrofolate <=> 10-Formyltetrahydrofolate. 10-Formyltetrahydrofolate + H2O <=> Formate + Tetrahydrofolate (R00944, EC 3.5.1.10). Catalysed by formyltetrahydrofolate deformylase: purU (KYT97_10660).
  Folinic acid <=> 5,10-Methenyltetrahydrofolate. ATP + Folinic acid + H+ <=> ADP + Orthophosphate + 5,10-Methenyltetrahydrofolate (R02301, EC 6.3.3.2). Catalysed by 5-formyltetrahydrofolate cyclo-ligase: KYT97_29155.
  Tetrahydrofolate <=> 10-Formyltetrahydrofolate. L-Methionyl-tRNA + 10-Formyltetrahydrofolate <=> Tetrahydrofolate + N-Formylmethionyl-tRNA (R03940, EC 2.1.2.9). Catalysed by methionyl-tRNA formyltransferase: fmt (KYT97_03230).
  Tetrahydrofolate <=> 5,10-Methenyltetrahydrofolate. 5'-Phosphoribosylglycinamide + 5,10-Methenyltetrahydrofolate + H2O <=> 5'-Phosphoribosyl-N-formylglycinamide + Tetrahydrofolate (R04326, EC 2.1.2.2). Catalysed by phosphoribosylglycinamide formyltransferase 1: purN.
  Folate <=> Tetrahydrofolate. Tetrahydrofolate + 2 NADP+ <=> Folate + 2 NADPH + 2 H+ (R00940, EC 1.5.1.3). Catalysed by dihydrofolate reductase: KYT97_29475.
  Dihydrofolate <=> Folate. Dihydrofolate + NADP+ <=> Folate + NADPH + H+ (R02236, EC 1.5.1.3). Catalysed by dihydrofolate reductase: KYT97_29475.
  L-Methionine <=> Methanethiol. O-Acetyl-L-homoserine + Methanethiol <=> L-Methionine + Acetate (R00651, EC 2.5.1.49). Catalysed by O-acetylhomoserine (thiol)-lyase: KYT97_08670, KYT97_15680.
  Thiosulfate <=> Sulfite. Thiosulfate + Cyanide ion <=> Sulfite + Thiocyanate (R01931, EC 2.8.1.1). Catalysed by thiosulfate/3-mercaptopyruvate sulfurtransferase: KYT97_04070, KYT97_06900, KYT97_07935, KYT97_25040, KYT97_27035.
  Adenylyl sulfate <=> P1,P4-Bis(5'-adenosyl)tetraphosphate. Adenylyl sulfate + ATP <=> Sulfate + P1,P4-Bis(5'-adenosyl)tetraphosphate (R01618, EC 2.7.7.53). Catalysed by ATP adenylyltransferase: KYT97_02105.
  AMP <=> Adenosine. ATP + Adenosine <=> ADP + AMP (R00185, EC 2.7.1.20). Catalysed by adenosine kinase: KYT97_06720.
  Adenosine <=> Adenine. Adenosine + H2O <=> Adenine + D-Ribose (R01245, EC 3.2.2.1). Catalysed by purine nucleosidase: KYT97_03725.
  Adenosine <=> Adenine. Adenosine + Orthophosphate <=> Adenine + alpha-D-Ribose 1-phosphate (R01561, EC 2.4.2.1). Catalysed by purine-nucleoside phosphorylase: KYT97_08165; purine-nucleoside/S-methyl-5'-thioadenosine phosphorylase / adenosine deaminase: pgeF.
  AMP <=> Adenine. AMP + Diphosphate <=> Adenine + 5-Phospho-alpha-D-ribose 1-diphosphate (R00190, EC 2.4.2.7). Catalysed by adenine phosphoribosyltransferase: KYT97_02425.
  P1,P4-Bis(5'-adenosyl)tetraphosphate <=> ADP. ADP + ATP <=> Orthophosphate + P1,P4-Bis(5'-adenosyl)tetraphosphate (R00126, EC 2.7.7.53). Catalysed by ATP adenylyltransferase: KYT97_02105.
  ATP <=> AMP. ATP + H2O <=> AMP + Diphosphate (R00087, EC 3.6.1.9). Catalysed by nucleoside triphosphate diphosphatase: KYT97_28740.
  ATP <=> 3',5'-Cyclic AMP. ATP <=> 3',5'-Cyclic AMP + Diphosphate (R00089, EC 4.6.1.1). Catalysed by adenylate cyclase: KYT97_11165, KYT97_13560, KYT97_14710.
  3',5'-Cyclic AMP <=> AMP. 3',5'-Cyclic AMP + H2O <=> AMP (R00191, EC 3.1.4.53). Catalysed by 3',5'-cyclic-AMP phosphodiesterase: KYT97_27475.
  dATP <=> dADP. dATP + Pyruvate <=> dADP + Phosphoenolpyruvate (R01138, EC 2.7.1.40). Catalysed by pyruvate kinase: pyk.
  dADP <=> dAMP. ATP + dAMP <=> ADP + dADP (R01547, EC 2.7.4.3). Catalysed by adenylate kinase: KYT97_09200.
  dAMP <=> Deoxyadenosine. dAMP + H2O <=> Deoxyadenosine + Orthophosphate (R02088, EC 3.1.3.5). Catalysed by 5'-nucleotidase: KYT97_11430, KYT97_21035; 5'-nucleotidase: KYT97_11330.
  Deoxyadenosine <=> Deoxyinosine. Deoxyadenosine + H2O <=> Deoxyinosine + Ammonia (R02556, EC 3.5.4.4). Catalysed by adenosine deaminase: KYT97_08565.
  Deoxyadenosine <=> Adenine. Deoxyadenosine + Orthophosphate <=> Adenine + 2-Deoxy-D-ribose 1-phosphate (R02557, EC 2.4.2.1). Catalysed by purine-nucleoside phosphorylase: KYT97_08165.
  Methanesulfonic acid <=> Sulfite. Methanesulfonic acid + Reduced FMN + Oxygen <=> FMN + Sulfite + H2O + Formaldehyde (R10206, EC 1.14.14.34, 1.14.14.5). Catalysed by FMN reductase: msuE (KYT97_14375), KYT97_23925; alkanesulfonate monooxygenase: KYT97_01830, KYT97_06890, KYT97_13030, KYT97_16845.
  Cob(I)yrinate a,c diamide <=> Adenosyl cobyrinate a,c diamide. Cob(I)yrinate a,c diamide + ATP <=> Adenosyl cobyrinate a,c diamide + Triphosphate (R05220, EC 2.5.1.17). Catalysed by cob(I)alamin adenosyltransferase: KYT97_26700; cob(I)alamin adenosyltransferase: cobO.
  1-(5'-Phosphoribosyl)-5-amino-4-imidazolecarboxamide <=> 5-Amino-4-imidazolecarboxyamide. 1-(5'-Phosphoribosyl)-5-amino-4-imidazolecarboxamide + Diphosphate <=> 5-Amino-4-imidazolecarboxyamide + 5-Phospho-alpha-D-ribose 1-diphosphate (R04378, EC 2.4.2.7). Catalysed by adenine phosphoribosyltransferase: KYT97_02425.
  Inosine <=> Hypoxanthine. Inosine + H2O <=> Hypoxanthine + D-Ribose (R01770, EC 3.2.2.1). Catalysed by purine nucleosidase: KYT97_03725.
  Hypoxanthine <=> Adenine. Adenine + H2O <=> Hypoxanthine + Ammonia (R01244, EC 3.5.4.2). Catalysed by adenine deaminase: KYT97_27685.
  Hypoxanthine <=> Deoxyinosine. Deoxyinosine + Orthophosphate <=> Hypoxanthine + 2-Deoxy-D-ribose 1-phosphate (R02748, EC 2.4.2.1). Catalysed by purine-nucleoside phosphorylase: KYT97_08165.
  IMP <=> Hypoxanthine. IMP + Diphosphate <=> Hypoxanthine + 5-Phospho-alpha-D-ribose 1-diphosphate (R01132, EC 2.4.2.8). Catalysed by hypoxanthine phosphoribosyltransferase: hpt.
  IMP <=> GMP. IMP + Ammonia + NADP+ <=> GMP + NADPH + H+ (R01134, EC 1.7.1.7). Catalysed by GMP reductase: KYT97_03755.
  Dimethylallyl diphosphate <=> tRNA containing 6-isopentenyladenosine. Dimethylallyl diphosphate + tRNA adenine <=> Diphosphate + tRNA containing 6-isopentenyladenosine (R01122, EC 2.5.1.75). Catalysed by tRNA dimethylallyltransferase: miaA (KYT97_01365).
  3-Methyl-2-oxobutanoic acid <=> L-Valine. L-Valine + Pyruvate <=> 3-Methyl-2-oxobutanoic acid + L-Alanine (R01215, EC 2.6.1.66). Catalysed by alanine-synthesizing transaminase: KYT97_11900.
  3-Methyl-2-oxobutanoic acid <=> L-Valine. L-Valine + H2O + NAD+ <=> 3-Methyl-2-oxobutanoic acid + Ammonia + NADH + H+ (R01434, EC 1.4.1.23). Catalysed by valine dehydrogenase (NAD+): KYT97_27185.
  3-Methyl-2-oxobutanoic acid <=> [Dihydrolipoyllysine-residue (2-methylpropanoyl)transferase] S-(2-methylpropanoyl)dihydrolipoyllysine. 3-Methyl-2-oxobutanoic acid + Enzyme N6-(lipoyl)lysine <=> [Dihydrolipoyllysine-residue (2-methylpropanoyl)transferase] S-(2-methylpropanoyl)dihydrolipoyllysine + CO2 (R01701, EC 1.2.4.4). Catalysed by 2-oxoisovalerate dehydrogenase E1 component subunit alpha: pdhA; 2-oxoisovalerate dehydrogenase E1 component subunit beta: KYT97_27070; 2-oxoisovalerate dehydrogenase E1 component: KYT97_23570.
  2-Oxobutanoate <=> 2-(alpha-Hydroxypropyl)thiamine diphosphate. 2-Oxobutanoate + Thiamin diphosphate <=> 2-(alpha-Hydroxypropyl)thiamine diphosphate + CO2 (R10996, EC 1.2.4.4). Catalysed by 2-oxoisovalerate dehydrogenase E1 component subunit alpha: pdhA; 2-oxoisovalerate dehydrogenase E1 component subunit beta: KYT97_27070; 2-oxoisovalerate dehydrogenase E1 component: KYT97_23570.
  2-(alpha-Hydroxypropyl)thiamine diphosphate <=> Enzyme N6-(S-propyldihydrolipoyl)lysine. 2-(alpha-Hydroxypropyl)thiamine diphosphate + Enzyme N6-(lipoyl)lysine <=> Enzyme N6-(S-propyldihydrolipoyl)lysine + Thiamin diphosphate (R10997, EC 1.2.4.4). Catalysed by 2-oxoisovalerate dehydrogenase E1 component subunit alpha: pdhA; 2-oxoisovalerate dehydrogenase E1 component subunit beta: KYT97_27070; 2-oxoisovalerate dehydrogenase E1 component: KYT97_23570.
  (S)-3-Methyl-2-oxopentanoic acid <=> [Dihydrolipoyllysine-residue (2-methylpropanoyl)transferase] S-(2-methylbutanoyl)dihydrolipoyllysine. (S)-3-Methyl-2-oxopentanoic acid + Enzyme N6-(lipoyl)lysine <=> [Dihydrolipoyllysine-residue (2-methylpropanoyl)transferase] S-(2-methylbutanoyl)dihydrolipoyllysine + CO2 (R04225, EC 1.2.4.4). Catalysed by 2-oxoisovalerate dehydrogenase E1 component subunit alpha: pdhA; 2-oxoisovalerate dehydrogenase E1 component subunit beta: KYT97_27070; 2-oxoisovalerate dehydrogenase E1 component: KYT97_23570.
  (S)-2-Methylbutanoyl-CoA <=> [Dihydrolipoyllysine-residue (2-methylpropanoyl)transferase] S-(2-methylbutanoyl)dihydrolipoyllysine. (S)-2-Methylbutanoyl-CoA + Enzyme N6-(dihydrolipoyl)lysine <=> CoA + [Dihydrolipoyllysine-residue (2-methylpropanoyl)transferase] S-(2-methylbutanoyl)dihydrolipoyllysine (R03174, EC 2.3.1.168). Catalysed by 2-oxoisovalerate dehydrogenase E2 component (dihydrolipoyl transacylase): KYT97_27075.
  D-Fructose <=> D-Fructose 6-phosphate. ATP + D-Fructose <=> ADP + D-Fructose 6-phosphate (R00760, EC 2.7.1.4). Catalysed by fructokinase: KYT97_25515.
  D-Fructose 1-phosphate <=> Glycerone phosphate. D-Fructose 1-phosphate <=> Glycerone phosphate + D-Glyceraldehyde (R02568, EC 4.1.2.13). Catalysed by fructose-bisphosphate aldolase, class II: fbaA.
  D-Fructose 1-phosphate <=> D-Fructose 1,6-bisphosphate. ATP + D-Fructose 1-phosphate <=> ADP + D-Fructose 1,6-bisphosphate (R13203, EC 2.7.1.56). Catalysed by 1-phosphofructokinase: pfkB (KYT97_01400).
  D-Fructose <=> D-Fructose 1-phosphate. Protein N(pi)-phospho-L-histidine + D-Fructose <=> Protein histidine + D-Fructose 1-phosphate (R03232, EC 2.7.1.202). Catalysed by fructose PTS system EIIBC or EIIC component: KYT97_01395.
  alpha-D-Glucose <=> beta-D-Glucose (R01602, EC 5.1.3.3). Catalysed by aldose 1-epimerase: KYT97_30015.
  beta-D-Glucose <=> beta-D-Glucose 6-phosphate. ATP + beta-D-Glucose <=> ADP + beta-D-Glucose 6-phosphate (R01600, EC 2.7.1.2). Catalysed by glucokinase: KYT97_06605, KYT97_13460, KYT97_24440.
  beta-D-Glucose <=> beta-D-Glucose 6-phosphate. Polyphosphate + beta-D-Glucose <=> Polyphosphate + beta-D-Glucose 6-phosphate (R02187, EC 2.7.1.63). Catalysed by polyphosphate glucokinase: KYT97_01635.
  alpha-D-Glucose 6-phosphate <=> alpha-D-Glucose. Protein N(pi)-phospho-L-histidine + D-Glucose <=> Protein histidine + alpha-D-Glucose 6-phosphate (R02738, EC 2.7.1.199). Catalysed by sugar PTS system EIIA component: KYT97_26990.
  CTP <=> CMP. CTP + H2O <=> CMP + Diphosphate (R00515, EC 3.6.1.9, 3.6.1.-). Catalysed by nucleoside triphosphate diphosphatase: KYT97_28740; nucleoside triphosphate pyrophosphatase: KYT97_07915.
  CMP <=> Cytidine. CMP + H2O <=> Cytidine + Orthophosphate (R00511, EC 3.1.3.5). Catalysed by 5'-nucleotidase: KYT97_11430, KYT97_21035; 5'-nucleotidase: KYT97_11330.
  Cytidine <=> Uridine. Cytidine + H2O <=> Uridine + Ammonia (R01878, EC 3.5.4.5). Catalysed by cytidine deaminase: KYT97_08575.
  Uracil <=> Cytosine. Cytosine + H2O <=> Uracil + Ammonia (R00974, EC 3.5.4.1). Catalysed by cytosine/creatinine deaminase: KYT97_24245.
  CDP <=> CMP. ATP + CMP <=> ADP + CDP (R00512, EC 2.7.4.25). Catalysed by CMP/dCMP kinase: cmk (KYT97_04970).
  dCTP <=> dUTP. dCTP + H2O <=> dUTP + Ammonia (R02325, EC 3.5.4.13). Catalysed by dCTP deaminase: dcd (KYT97_12140).
  dUDP <=> dUMP. ATP + dUMP <=> ADP + dUDP (R02098, EC 2.7.4.9). Catalysed by dTMP kinase: KYT97_07725.
  L-Serine <=> L-Cysteine. L-Serine + Hydrogen sulfide <=> L-Cysteine + H2O (R00891, EC 4.2.1.22). Catalysed by cystathionine beta-synthase: KYT97_28540.
  L-Serine <=> 5,10-Methylenetetrahydromethanopterin. L-Serine + 5,6,7,8-Tetrahydromethanopterin <=> 5,10-Methylenetetrahydromethanopterin + Glycine + H2O (R09099, EC 2.1.2.1). Catalysed by glycine hydroxymethyltransferase: KYT97_28385.
  Chitobiose <=> N-Acetyl-D-glucosamine. Chitobiose + H2O <=> 2 N-Acetyl-D-glucosamine (R00022, EC 3.2.1.52). Catalysed by beta-N-acetylhexosaminidase: KYT97_13405, KYT97_24090.
  Uroporphyrinogen I <=> Coproporphyrinogen I. Uroporphyrinogen I <=> Coproporphyrinogen I + 4 CO2 (R04972, EC 4.1.1.37). Catalysed by uroporphyrinogen decarboxylase: hemE.
  Protoporphyrin <=> Magnesium protoporphyrin. ATP + Protoporphyrin + Magnesium cation + H2O <=> ADP + Orthophosphate + Magnesium protoporphyrin + 2 H+ (R03877, EC 6.6.1.1). Catalysed by magnesium chelatase subunit D: KYT97_00615; magnesium chelatase subunit I: KYT97_29295.
  Heme <=> Heme O. Heme + H2O + trans,trans-Farnesyl diphosphate <=> Heme O + Diphosphate (R07411, EC 2.5.1.141). Catalysed by heme o synthase: KYT97_03445.
  Heme O <=> Heme A. Heme O + H2O + 2 Acceptor <=> Heme A + 2 Reduced acceptor (R07412, EC 1.17.99.9). Catalysed by heme a synthase: KYT97_03470.
  Heme <=> Biliverdin. Heme + 6 Reduced ferredoxin + 3 Oxygen + 6 H+ <=> Biliverdin + Fe2+ + CO + 6 Oxidized ferredoxin + 3 H2O (R11579, EC 1.14.15.20). Catalysed by heme oxygenase (biliverdin-producing, ferredoxin): KYT97_04715.
  Hydroxyproline <=> L-1-Pyrroline-3-hydroxy-5-carboxylate. Hydroxyproline + NAD+ <=> L-1-Pyrroline-3-hydroxy-5-carboxylate + NADH + H+ (R03291, EC 1.5.1.2). Catalysed by pyrroline-5-carboxylate reductase: proC.
  Hydroxyproline <=> L-1-Pyrroline-3-hydroxy-5-carboxylate. Hydroxyproline + NADP+ <=> L-1-Pyrroline-3-hydroxy-5-carboxylate + NADPH + H+ (R03293, EC 1.5.1.2). Catalysed by pyrroline-5-carboxylate reductase: proC.
  alpha-D-Ribose 1-phosphate <=> D-Ribose 5-phosphate (R01057, EC 5.4.2.2). Catalysed by phosphoglucomutase: pgm.
  UMP <=> UTP. UTP + H2O <=> UMP + Diphosphate (R00662, EC 3.6.1.9, 3.6.1.-). Catalysed by nucleoside triphosphate diphosphatase: KYT97_28740; nucleoside triphosphate pyrophosphatase: KYT97_07915.
  UMP <=> Uridine. UMP + H2O <=> Uridine + Orthophosphate (R00963, EC 3.1.3.5). Catalysed by 5'-nucleotidase: KYT97_11430, KYT97_21035; 5'-nucleotidase: KYT97_11330.
  UMP <=> Uracil. UMP + Diphosphate <=> Uracil + 5-Phospho-alpha-D-ribose 1-diphosphate (R00966, EC 2.4.2.9). Catalysed by uracil phosphoribosyltransferase: upp (KYT97_08175); pyrimidine operon attenuation protein / uracil phosphoribosyltransferase: pyrR (KYT97_03115).
  Thiamin diphosphate <=> Thiamin monophosphate. Thiamin diphosphate + H2O <=> Thiamin monophosphate + Orthophosphate (R00615, EC 3.6.1.-). Catalysed by ribosome biogenesis GTPase / thiamine phosphate phosphatase: rsgA.
  Thiamin diphosphate <=> Thiamin triphosphate. Thiamin diphosphate + ADP <=> Thiamin triphosphate + AMP (R11319, EC 2.7.4.3). Catalysed by adenylate kinase: KYT97_09200.
  Inositol 1-phosphate <=> myo-Inositol. Inositol 1-phosphate + H2O <=> myo-Inositol + Orthophosphate (R01185, EC 3.1.3.25). Catalysed by myo-inositol-1(or 4)-monophosphatase: KYT97_01640, KYT97_05870.
  myo-Inositol <=> 2,4,6/3,5-Pentahydroxycyclohexanone. myo-Inositol + NAD+ <=> 2,4,6/3,5-Pentahydroxycyclohexanone + NADH + H+ (R01183, EC 1.1.1.18). Catalysed by myo-inositol 2-dehydrogenase / D-chiro-inositol 1-dehydrogenase: KYT97_24430.
  1-Phosphatidyl-D-myo-inositol <=> Phosphatidyl-myo-inositol monomannoside. GDP-D-mannose + 1-Phosphatidyl-D-myo-inositol <=> GDP + Phosphatidyl-myo-inositol monomannoside (R12038, EC 2.4.1.345). Catalysed by phosphatidyl-myo-inositol alpha-mannosyltransferase: KYT97_02120.
  Triacylated phosphatidyl-myo-inositol monomannoside <=> Triacylated phosphatidyl-myo-inositol dimannoside. GDP-D-mannose + Triacylated phosphatidyl-myo-inositol monomannoside <=> GDP + Triacylated phosphatidyl-myo-inositol dimannoside (R12041, EC 2.4.1.346). Catalysed by phosphatidyl-myo-inositol dimannoside synthase: KYT97_06635.
  Phosphatidyl-myo-inositol monomannoside <=> Phosphatidyl-myo-inositol dimannoside. GDP-D-mannose + Phosphatidyl-myo-inositol monomannoside <=> GDP + Phosphatidyl-myo-inositol dimannoside (R12040, EC 2.4.1.346). Catalysed by phosphatidyl-myo-inositol dimannoside synthase: KYT97_06635.
  Menaquinone <=> Menaquinol. Menaquinone + H+ + NADH <=> Menaquinol + NAD+ (R02964, EC 1.6.5.2). Catalysed by NAD(P)H dehydrogenase (quinone): KYT97_10875, KYT97_29425.
  4-Hydroxybenzoate <=> 4-Hydroxybenzaldehyde. 4-Hydroxybenzaldehyde + NAD+ + H2O <=> 4-Hydroxybenzoate + NADH + H+ (R01293, EC 1.2.1.28). Catalysed by benzaldehyde dehydrogenase (NAD): KYT97_17760.
  4-Hydroxybenzoate <=> 3,4-Dihydroxybenzoate. 4-Hydroxybenzoate + Oxygen + NADPH + H+ <=> 3,4-Dihydroxybenzoate + NADP+ + H2O (R01298, EC 1.14.13.2). Catalysed by p-hydroxybenzoate 3-monooxygenase: KYT97_13010, KYT97_16500.
  2-Polyprenyl-6-methoxy-1,4-benzoquinone <=> 2-Polyprenyl-3-methyl-6-methoxy-1,4-benzoquinone. 2-Polyprenyl-6-methoxy-1,4-benzoquinone + S-Adenosyl-L-methionine <=> 2-Polyprenyl-3-methyl-6-methoxy-1,4-benzoquinone + S-Adenosyl-L-homocysteine (R08774). Catalysed by demethylmenaquinone methyltransferase / 2-methoxy-6-polyprenyl-1,4-benzoquinol methylase: KYT97_10070.
  Links Ubiquinol and Ubiquinone. 2 Ubiquinol + Oxygen + 4 H+ <=> 2 Ubiquinone + 2 H2O + 4 H+ (R11325, EC 7.1.1.7). Catalysed by cytochrome bd ubiquinol oxidase subunit I: KYT97_25010; cytochrome bd ubiquinol oxidase subunit II: cydB (KYT97_25015).
  meso-2,6-Diaminoheptanedioate <=> UDP-N-acetylmuramoyl-L-alanyl-gamma-D-glutamyl-meso-2,6-diaminopimelate. ATP + UDP-N-acetylmuramoyl-L-alanyl-D-glutamate + meso-2,6-Diaminoheptanedioate <=> ADP + Orthophosphate + UDP-N-acetylmuramoyl-L-alanyl-gamma-D-glutamyl-meso-2,6-diaminopimelate (R02788, EC 6.3.2.13). Catalysed by UDP-N-acetylmuramoyl-L-alanyl-D-glutamate--2,6-diaminopimelate ligase: KYT97_04895, KYT97_06510.
  UDP-N-acetylmuramoyl-L-alanyl-gamma-D-glutamyl-meso-2,6-diaminopimelate <=> UDP-N-acetylmuramoyl-L-alanyl-D-glutamyl-6-carboxy-L-lysyl-D-alanyl-D-alanine. ATP + UDP-N-acetylmuramoyl-L-alanyl-gamma-D-glutamyl-meso-2,6-diaminopimelate + D-Alanyl-D-alanine <=> ADP + Orthophosphate + UDP-N-acetylmuramoyl-L-alanyl-D-glutamyl-6-carboxy-L-lysyl-D-alanyl-D-alanine (R04617, EC 6.3.2.10). Catalysed by UDP-N-acetylmuramoyl-tripeptide--D-alanyl-D-alanine ligase: KYT97_06505.
  UDP-N-acetylmuramoyl-L-alanyl-D-glutamyl-6-carboxy-L-lysyl-D-alanyl-D-alanine <=> Undecaprenyl-diphospho-N-acetylmuramoyl-L-alanyl-D-glutamyl-meso-2,6-diaminopimeloyl-D-alanyl-D-alanine. UDP-N-acetylmuramoyl-L-alanyl-D-glutamyl-6-carboxy-L-lysyl-D-alanyl-D-alanine + di-trans,poly-cis-Undecaprenyl phosphate <=> UMP + Undecaprenyl-diphospho-N-acetylmuramoyl-L-alanyl-D-glutamyl-meso-2,6-diaminopimeloyl-D-alanyl-D-alanine (R05630, EC 2.7.8.13). Catalysed by phospho-N-acetylmuramoyl-pentapeptide-transferase: mraY (KYT97_06500), mraY (KYT97_26925).
  Undecaprenyl-diphospho-N-acetylmuramoyl-L-alanyl-D-glutamyl-meso-2,6-diaminopimeloyl-D-alanyl-D-alanine <=> Undecaprenyl-diphospho-N-acetylmuramoyl-(N-acetylglucosamine)-L-alanyl-D-glutamyl-meso-2,6-diaminopimeloyl-D-alanyl-D-alanine. Undecaprenyl-diphospho-N-acetylmuramoyl-L-alanyl-D-glutamyl-meso-2,6-diaminopimeloyl-D-alanyl-D-alanine + UDP-N-acetyl-alpha-D-glucosamine <=> Undecaprenyl-diphospho-N-acetylmuramoyl-(N-acetylglucosamine)-L-alanyl-D-glutamyl-meso-2,6-diaminopimeloyl-D-alanyl-D-alanine + UDP (R05032, EC 2.4.1.227). Catalysed by UDP-N-acetylglucosamine--N-acetylmuramyl-(pentapeptide) pyrophosphoryl-undecaprenol N-acetylglucosamine transferase: murG (KYT97_06485).
  UDP-glucose <=> D-Glucose 1-phosphate. UDP-glucose + H2O <=> UMP + D-Glucose 1-phosphate (R00287, EC 3.6.1.9). Catalysed by nucleoside triphosphate diphosphatase: KYT97_28740.
  Sucrose <=> D-Glucose + D-Fructose. Sucrose + H2O <=> D-Fructose + D-Glucose (R00801, EC 3.2.1.20). Catalysed by alpha-glucosidase: KYT97_19905, KYT97_26270.
  alpha,alpha-Trehalose <=> D-Glucose. alpha,alpha-Trehalose + H2O <=> 2 D-Glucose (R00010, EC 3.2.1.28). Catalysed by alpha,alpha-trehalase: KYT97_25895.
  UDP-glucose <=> alpha,alpha'-Trehalose 6-phosphate. UDP-glucose + alpha-D-Glucose 6-phosphate <=> UDP + alpha,alpha'-Trehalose 6-phosphate (R02737, EC 2.4.1.15). Catalysed by trehalose 6-phosphate synthase: KYT97_12760, KYT97_24540.
  alpha,alpha'-Trehalose 6-phosphate <=> alpha,alpha-Trehalose. alpha,alpha'-Trehalose 6-phosphate + H2O <=> alpha,alpha-Trehalose + Orthophosphate (R02778, EC 3.1.3.12). Catalysed by trehalose 6-phosphate phosphatase: otsB (KYT97_02585).
  Cellobiose <=> D-Glucose. Cellobiose + H2O <=> 2 D-Glucose (R00306, EC 3.2.1.21). Catalysed by beta-glucosidase: KYT97_12545, KYT97_26175; beta-glucosidase: KYT97_02055, KYT97_05925, KYT97_24085.
  Cellulose <=> Cellodextrin. Cellulose + H2O <=> Cellulose + Cellodextrin (R11307, EC 3.2.1.4). Catalysed by endoglucanase: KYT97_09855.
  Cellodextrin <=> Cellobiose. Cellodextrin + (n-2) H2O <=> (n-2) D-Glucose + Cellobiose (R02887, EC 3.2.1.21). Catalysed by beta-glucosidase: KYT97_12545, KYT97_26175; beta-glucosidase: KYT97_02055, KYT97_05925, KYT97_24085.
  Cellodextrin <=> Cellobiose (R11308, EC 3.2.1.4). Catalysed by endoglucanase: KYT97_09855.
  beta-D-Glucoside <=> D-Glucose. beta-D-Glucoside + H2O <=> D-Glucose + ROH (R03527, EC 3.2.1.21). Catalysed by beta-glucosidase: KYT97_12545, KYT97_26175; beta-glucosidase: KYT97_02055, KYT97_05925, KYT97_24085.
  D-Glucuronolactone <=> D-Glucarate. D-Glucuronolactone + NAD+ + 2 H2O <=> D-Glucarate + NADH + H+ (R02957, EC 1.2.1.3). Catalysed by aldehyde dehydrogenase (NAD+): KYT97_04405, KYT97_05675, KYT97_06140, KYT97_13475, KYT97_15385, KYT97_15430, KYT97_15790, KYT97_22195, KYT97_23215, KYT97_23610, KYT97_23780.
  O-Succinyl-L-homoserine <=> 2-Oxobutanoate. O-Succinyl-L-homoserine + H2O <=> 2-Oxobutanoate + Succinate + Ammonia (R00999, EC 2.5.1.48). Catalysed by cystathionine gamma-synthase: KYT97_28530.
  O-Succinyl-L-homoserine <=> L-Homocysteine. O-Succinyl-L-homoserine + Hydrogen sulfide <=> L-Homocysteine + Succinate (R01288, EC 2.5.1.48, 2.5.1.-). Catalysed by cystathionine gamma-synthase: KYT97_28530; O-succinylhomoserine sulfhydrylase: KYT97_11365.
  Toluate <=> cis-1,2-Dihydroxy-4-methylcyclohexa-3,5-diene-1-carboxylate. Toluate + Oxygen + NADPH + H+ <=> cis-1,2-Dihydroxy-4-methylcyclohexa-3,5-diene-1-carboxylate + NADP+ (R05291, EC 1.14.12.-). Catalysed by benzoate/toluate 1,2-dioxygenase subunit alpha: benA; benzoate/toluate 1,2-dioxygenase subunit beta: benB; benzoate/toluate 1,2-dioxygenase reductase component: KYT97_17195.
  Indole-3-acetaldehyde <=> Indole-3-acetate. Indole-3-acetaldehyde + NAD+ + H2O <=> Indole-3-acetate + NADH + H+ (R02678, EC 1.2.1.3). Catalysed by aldehyde dehydrogenase (NAD+): KYT97_04405, KYT97_05675, KYT97_06140, KYT97_13475, KYT97_15385, KYT97_15430, KYT97_15790, KYT97_22195, KYT97_23215, KYT97_23610, KYT97_23780.
  (Indol-3-yl)acetamide <=> Indole-3-acetate. (Indol-3-yl)acetamide + H2O <=> Indole-3-acetate + Ammonia (R03096, EC 3.5.1.4). Catalysed by amidase: KYT97_19115, KYT97_20260, KYT97_24110, KYT97_25735, KYT97_26510.
  (Indol-3-yl)acetamide <=> 3-Indoleacetonitrile. (Indol-3-yl)acetamide <=> 3-Indoleacetonitrile + H2O (R04020, EC 4.2.1.84). Catalysed by nitrile hydratase subunit alpha: nthA (KYT97_19120); nitrile hydratase subunit beta: nthB (KYT97_19125).
  3,4-Dihydroxyphenylacetaldehyde <=> 3,4-Dihydroxyphenylacetate. 3,4-Dihydroxyphenylacetaldehyde + NAD+ + H2O <=> 3,4-Dihydroxyphenylacetate + NADH + H+ (R03300, EC 1.2.1.39). Catalysed by phenylacetaldehyde dehydrogenase: KYT97_09460.
  L-Formylkynurenine <=> Formylanthranilate. L-Formylkynurenine + H2O <=> Formylanthranilate + L-Alanine (R03936, EC 3.7.1.3). Catalysed by kynureninase: kynU.
  Formylanthranilate <=> Anthranilate. Formylanthranilate + H2O <=> Formate + Anthranilate (R00988, EC 3.5.1.9). Catalysed by arylformamidase: KYT97_17345.
  Anthranilate <=> L-Kynurenine. L-Kynurenine + H2O <=> Anthranilate + L-Alanine (R00987, EC 3.7.1.3). Catalysed by kynureninase: kynU.
  3-Hydroxyanthranilate <=> Cinnavalininate. 2 3-Hydroxyanthranilate + 4 Oxygen <=> Cinnavalininate + 2 Superoxide + 2 Hydrogen peroxide + 2 H+ (R02670, EC 1.11.1.21, 1.11.1.6). Catalysed by catalase: KYT97_02520, KYT97_12355, KYT97_12450, KYT97_21850; catalase-peroxidase: katG.
  Nicotinate D-ribonucleotide <=> Nicotinate. Nicotinate D-ribonucleotide + Diphosphate + ADP + Orthophosphate <=> Nicotinate + 5-Phospho-alpha-D-ribose 1-diphosphate + ATP + H2O + H+ (R01724, EC 6.3.4.21). Catalysed by nicotinate phosphoribosyltransferase: KYT97_26605.
  Nicotinate <=> Nicotinamide. Nicotinamide + H2O <=> Nicotinate + Ammonia (R01268, EC 3.5.1.19). Catalysed by nicotinamidase/pyrazinamidase: KYT97_26610.
  Nicotinate D-ribonucleotide <=> Deamino-NAD+. Deamino-NAD+ + H2O <=> AMP + Nicotinate D-ribonucleotide (R03004, EC 3.6.1.22, 3.6.1.9). Catalysed by NAD+ diphosphatase: nudC (KYT97_07460); nucleoside triphosphate diphosphatase: KYT97_28740.
  Nicotinate D-ribonucleotide <=> Nicotinate D-ribonucleoside. Nicotinate D-ribonucleotide + H2O <=> Nicotinate D-ribonucleoside + Orthophosphate (R03346, EC 3.1.3.5). Catalysed by 5'-nucleotidase: KYT97_11430, KYT97_21035; 5'-nucleotidase: KYT97_11330.
  Nicotinate D-ribonucleoside <=> Nicotinate. Nicotinate D-ribonucleoside + Orthophosphate <=> Nicotinate + alpha-D-Ribose 1-phosphate + H+ (R02295, EC 2.4.2.1). Catalysed by purine-nucleoside phosphorylase: KYT97_08165.
  NAD+ <=> NADP+. ATP + NAD+ <=> ADP + NADP+ (R00104, EC 2.7.1.23). Catalysed by NAD+ kinase: KYT97_05025.
  NAD+ <=> NADP+. NADPH + NAD+ <=> NADP+ + NADH (R00112, EC 1.6.1.1). Catalysed by NAD(P) transhydrogenase: sthA (KYT97_30615).
  NAD+ <=> NADP+. NADPH + NAD+ + H+ <=> NADP+ + NADH + H+ (R13176, EC 7.1.1.1). Catalysed by proton-translocating NAD(P)+ transhydrogenase subunit alpha: KYT97_27095, KYT97_27100; proton-translocating NAD(P)+ transhydrogenase subunit beta: KYT97_27090.
  dGDP <=> dGTP. dGTP + Pyruvate <=> dGDP + Phosphoenolpyruvate (R01858, EC 2.7.1.40). Catalysed by pyruvate kinase: pyk.
  dGDP <=> dGMP. ATP + dGMP <=> ADP + dGDP (R02090, EC 2.7.4.8). Catalysed by guanylate kinase: gmk.
  dCDP <=> dCMP. ATP + dCMP <=> ADP + dCDP (R01665, EC 2.7.4.25). Catalysed by CMP/dCMP kinase: cmk.
